Path2Models BMID000000141702: Arachidonic acid metabolism
Organism: Neisseria gonorrhoeae (strain ATCC 700825 / FA 1090)
1 reaction and 1 gene.
The model assigns no subsystems; reactions are grouped by the KEGG pathway of their KEGG reaction, so a group may be only a fragment of its pathway. Arrows are two-way because the pipeline did not curate directions.

1. Phosphatidylcholine 2-acylhydrolase (MNXR48431_i), EC 3.1.1.4
   arachidonate + 1-acylglycerophosphocholine <-> a 1,2-diacyl-sn-glycero-3-phosphocholine + H2O  (intracellular)
   Genes: NGO1492